GCA_014931415.1 (dienerlab/2026_strain_course): formate to nitrite electron transfer
Organism: an organism or community that the file does not name
7 reactions and 3 genes.

- 2 Cytochrome c3+ [extracellular space] + Ubiquinol-8 [extracellular space] => 2 H+ [cytosol] + 2 Cytochrome c2+ [extracellular space] + Ubiquinone-8 [extracellular space]. ubiquinol---cytochrome-c reductase (EC 7.1.1.8), encoded by CP063121_1_882 or CP063121_1_883.
- 2 H+ [cytosol] + Nitrite [cytosol] + 3 methymenaquinol 7 [extracellular space] => 2 H2O [cytosol] + NH3 [cytosol] + 3 methylmenaquinone 7 [extracellular space]. Nitrite Reductase (EC 1.7.2.2), encoded by CP063121_1_22.
- 2 H+ [cytosol] + Nitrite [cytosol] + 3 mql7 [extracellular space] => 2 H2O [cytosol] + NH3 [cytosol] + 3 Menaquinone 7 [extracellular space]. Nitrite Reductase (EC 1.7.2.2), encoded by CP063121_1_22.
- 8 H+ + 6 Cytochrome c2+ + Nitrite => 2 H2O + NH3 + 6 Cytochrome c3+ in the cytosol. ammonia:ferricytochrome-c oxidoreductase (EC 1.7.2.2), encoded by CP063121_1_22.
- 2 Cytochrome c3+ + QH2 => 2 H+ + 2 Cytochrome c2+ + Q in the cytosol. Ubiquinol:ferricytochrome-c oxidoreductase (EC 7.1.1.8), encoded by CP063121_1_882 or CP063121_1_883.
- H+ [cytosol] + 2 Cytochrome c3+ [cytosol] + mql7 [cytosol] <=> 2 Cytochrome c2+ [cytosol] + 3 H+ [extracellular space] + Menaquinone 7 [cytosol]. cytochrome-c reductase (menaquinol 7: 3 protons) (EC 7.1.1.8), encoded by CP063121_1_882 or CP063121_1_883.
- 2 Cytochrome c3+ [cytosol] + Ubiquinol-8 [cytosol] => 2 Cytochrome c2+ [cytosol] + 2 H+ [extracellular space] + Ubiquinone-8 [cytosol]. cytochrome-c reductase (ubiquinol8: 4 protons translocated) (EC 7.1.1.8), encoded by CP063121_1_882 or CP063121_1_883.

Genes: CP063121_1_22, CP063121_1_882, CP063121_1_883